Glycine, serine and threonine metabolism in Liquorilactobacillus mali KCTC 3596 = DSM 20444
Subsystem of Lactobacillus mali KCTC 3596 = DSM 20444 (Tjmoutinho/Lactobacillus), a genome-scale metabolic model of Liquorilactobacillus mali KCTC 3596 = DSM 20444. It holds 21 reactions and 29 genes.
The model file names no subsystems; reactions are grouped by the subsystem or pathway that their identifiers have in BiGG, VMH, KEGG or MetaCyc, so a group may be only a fragment of its pathway.

1. ATP:L-aspartate 4-phosphotransferase (rxn00337_c), EC 2.7.2.4
   ATP + L-Aspartate ⇌ ADP + 4-Phospho-L-aspartate  (cytosol)
   Genes: 1046596_._4_._peg_._921 or 1046596_._4_._peg_._1715

2. L-Aspartate-4-semialdehyde:NADP+ oxidoreductase (phosphorylating) (rxn01643_c), EC 1.2.1.11
   NADPH + H+ + 4-Phospho-L-aspartate → NADP + Phosphate + L-Aspartate4-semialdehyde  (cytosol)
   Genes: 1046596_._4_._peg_._868 or 1046596_._4_._peg_._868

3. L-Homoserine:NAD+ oxidoreductase (rxn01301_c), EC 1.1.1.3
   NAD + L-Homoserine ⇌ NADH + H+ + L-Aspartate4-semialdehyde  (cytosol)
   Genes: 1046596_._4_._peg_._1314 or 1046596_._4_._peg_._1314

4. L-Homoserine:NADP+ oxidoreductase (rxn01302_c), EC 1.1.1.3
   NADP + L-Homoserine ⇌ NADPH + H+ + L-Aspartate4-semialdehyde  (cytosol)
   Genes: 1046596_._4_._peg_._1314 or 1046596_._4_._peg_._1314

5. ATP:(R)-glycerate 3-phosphotransferase (rxn01102_c), EC 2.7.1.31
   ATP + Glycerate ⇌ ADP + H+ + 3-Phosphoglycerate  (cytosol)
   Genes: 1046596_._4_._peg_._1982 or 1046596_._4_._peg_._1386

6. 3-Phospho-D-glycerate:NAD+ 2-oxidoreductase (rxn01101_c), EC 1.1.1.95
   NAD + 3-Phosphoglycerate ⇌ NADH + H+ + 3-Phosphonooxypyruvate  (cytosol)
   Genes: 1046596_._4_._peg_._1568 or 1046596_._4_._peg_._2520 or 1046596_._4_._peg_._597

7. 3-Phosphoserine:2-oxoglutarate aminotransferase (rxn02914_c), EC 2.6.1.52
   2-Oxoglutarate + phosphoserine ⇌ L-Glutamate + 3-Phosphonooxypyruvate  (cytosol)
   Genes: 1046596_._4_._peg_._1567

8. D-Glycerate:NADP+ 2-oxidoreductase (rxn01013_c), EC 1.1.1.79, 1.1.1.81
   NADP + Glycerate ⇌ NADPH + H+ + Hydroxypyruvate  (cytosol)
   Genes: 1046596_._4_._peg_._1813 or 1046596_._4_._peg_._1813

9. D-Glycerate:NAD+ 2-oxidoreductase (rxn01011_c), EC 1.1.1.26, 1.1.1.29, 1.1.1.81
   NAD + Glycerate ⇌ NADH + H+ + Hydroxypyruvate  (cytosol)
   Genes: 1046596_._4_._peg_._1813 or 1046596_._4_._peg_._1813 or 1046596_._4_._peg_._1813

10. ATP:L-homoserine O-phosphotransferase (rxn01300_c), EC 2.7.1.39
   ATP + L-Homoserine ⇌ ADP + H+ + O-Phospho-L-homoserine  (cytosol)
   Genes: 1046596_._4_._peg_._1313

11. O-phospho-L-homoserine phosphate-lyase (adding water;L-threonine-forming) (rxn01069_c), EC 4.2.3.1, 4.2.99.2
   H2O + O-Phospho-L-homoserine → Phosphate + L-Threonine  (cytosol)
   Genes: 1046596_._4_._peg_._1315

12. L-threonine ammonia-lyase (2-oxobutanoate-forming) (rxn00737_c), EC 4.3.1.19
   L-Threonine → NH3 + 2-Oxobutyrate  (cytosol)
   Genes: 1046596_._4_._peg_._539 or 1046596_._4_._peg_._1729

13. L-Arginine:glycine amidinotransferase (rxn00404_c), EC 2.1.4.1
   Glycine + L-Arginine ⇌ Ornithine + Glycocyamine  (cytosol)
   Genes: 1046596_._4_._peg_._1520 or 1046596_._4_._peg_._1792

14. rxn12191 (rxn12191_c), EC 1.1.1.-, 1.1.1.1
   NADP + Choline ⇌ NADPH + H+ + Betaine aldehyde  (cytosol)
   Genes: 1046596_._4_._peg_._1623 or 1046596_._4_._peg_._1851

15. choline dehydrogenase (rxn10770_c), EC 1.1.1.1
   NAD + Choline ⇌ NADH + H+ + Betaine aldehyde  (cytosol)
   Genes: 1046596_._4_._peg_._1623 or 1046596_._4_._peg_._1851

16. L-cystathionine cysteine-lyase (deaminating; 2-oxobutanoate-forming) (rxn00742_c), EC 4.4.1.1
   H2O + Cystathionine → NH3 + L-Cysteine + 2-Oxobutyrate  (cytosol)
   Genes: 1046596_._4_._peg_._2402 or 1046596_._4_._peg_._267 or 1046596_._4_._peg_._713

17. L-serine hydro-lyase (adding hydrogen sulfide, L-cysteine-forming) (rxn05909_c), EC 4.2.1.22
   L-Serine + H+ + H2S ⇌ H2O + L-Cysteine  (cytosol)
   Genes: 1046596_._4_._peg_._714

18. dihydrolipoylprotein:NAD+ oxidoreductase (rxn06493_c), EC 1.8.1.4
   NAD + Dihydrolipolprotein ⇌ NADH + H+ + Lipoylprotein  (cytosol)
   Genes: 1046596_._4_._peg_._1801

19. 5,10-Methylenetetrahydrofolate:glycine hydroxymethyltransferase (rxn00692_c), EC 2.1.2.1
   H2O + Glycine + 5-10-Methylenetetrahydrofolate ⇌ L-Serine + Tetrahydrofolate  (cytosol)
   Genes: 1046596_._4_._peg_._1929

20. L-serine hydro-lyase [adding 1-C-(indol-3-yl)glycerol 3-phosphate; L-tryptophan and glyceraldehyde-3-phosphate-forming] (rxn01964_c), EC 4.2.1.20
   L-Serine + Indoleglycerol phosphate → H2O + L-Tryptophan + Glyceraldehyde3-phosphate  (cytosol)
   Genes: (1046596_._4_._peg_._1897 or 1046596_._4_._peg_._1906) and 1046596_._4_._peg_._1898

21. S-aminomethyldihydrolipoylprotein:(6S)-tetrahydrofolate aminomethyltransferase (ammonia-forming) (rxn06600_c), EC 2.1.2.10
   Tetrahydrofolate + S-Aminomethyldihydrolipoylprotein → NH3 + 5-10-Methylenetetrahydrofolate + Dihydrolipolprotein  (cytosol)
   Genes: 1046596_._4_._peg_._189

Genes: 1046596_._4_._peg_._1801, 1046596_._4_._peg_._921, 1046596_._4_._peg_._1715, 1046596_._4_._peg_._1982, 1046596_._4_._peg_._1386, 1046596_._4_._peg_._1929, 1046596_._4_._peg_._1314, 1046596_._4_._peg_._868, 1046596_._4_._peg_._539, 1046596_._4_._peg_._1729, 1046596_._4_._peg_._1813, 1046596_._4_._peg_._1313, 1046596_._4_._peg_._1520, 1046596_._4_._peg_._1792, 1046596_._4_._peg_._1623, 1046596_._4_._peg_._1851, 1046596_._4_._peg_._1315, 1046596_._4_._peg_._714, 1046596_._4_._peg_._1568, 1046596_._4_._peg_._2520, 1046596_._4_._peg_._597, 1046596_._4_._peg_._189, 1046596_._4_._peg_._2402, 1046596_._4_._peg_._267, 1046596_._4_._peg_._713, 1046596_._4_._peg_._1897, 1046596_._4_._peg_._1906, 1046596_._4_._peg_._1898, 1046596_._4_._peg_._1567